De Novo Triacylglycerol Biosynthesis TG(21:0/20:0/i-16:0) (SMP0035459, PW036361)

Organism: Homo sapiens
Category: Metabolite Pathway / Metabolic

Summary:
A triglyceride (TG, triacylglycerol, TAG, or triacylglyceride) is an ester derived from glycerol and three fatty acids. Triglycerides are the main constituents of body fat in humans and other animals, as well as vegetable fat. They are also present in the blood to enable the bidirectional transference of adipose fat and blood glucose from the liver, and are a major component of human skin oils. (Wikipedia) De novo biosynthesis of triglycerides is also known as the phosphatidic acid pathway, and it is mainly associated with the liver and adipose tissue. All membrane-localized enzymes are coloured dark green in the image. First, dihydroxyacetone phosphate (or glycerone phosphate) from glycolysis is used by the cytosolic enzyme glycerol-3-phosphate dehydrogenase [NAD(+)] to synthesize sn-glycerol 3-phosphate. Second, the mitochondrial outer membrane enzyme glycerol-3-phosphate acyltransferase esterifies an acyl-group to the sn-1 position of sn-glycerol 3-phosphate to form 1-acyl-sn-glycerol 3-phosphate (lysophosphatidic acid or LPA). The next three steps are localized to the endoplasmic reticulum membrane. The enzyme 1-acyl-sn-glycerol-3-phosphate acyltransferase converts LPA into phosphatidic acid (1,2-diacyl-sn-glycerol 3-phosphate) by esterifying an acyl-group to the sn-2 position of the glycerol backbone. Next, magnesium-dependent phosphatidate phosphatase catalyzes the conversion of phosphatidic acid into diacylglycerol. Last, the enzyme diacylglycerol O-acyltransferase synthesizes triacylglycerol from diacylglycerol and a fatty acyl-CoA.

Proteins:
Glycerol-3-phosphate acyltransferase 1, mitochondrial (GPAM, Q9HCL2); Glycerol-3-phosphate dehydrogenase [NAD(+)], cytoplasmic (GPD1, P21695); 1-acyl-sn-glycerol-3-phosphate acyltransferase alpha (AGPAT1, Q99943); Diacylglycerol O-acyltransferase 1 (DGAT1, O75907); Phosphatidate phosphatase LPIN1 (LPIN1, Q14693)

Metabolites:
Coenzyme A; DG(21:0/20:0/0:0); Dihydroxyacetone phosphate; Eicosanoyl-CoA; Glycerol 3-phosphate; Heneicosanoyl-CoA; Hydrogen Ion; Isohexadecanoyl-CoA; LPA(21:0/0:0); NAD; NADH; PA(21:0/20:0); Phosphate; TG(21:0/20:0/i-16:0); Water

Steps:
1. NADH + Dihydroxyacetone phosphate + Hydrogen Ion => NAD + Glycerol 3-phosphate; catalyst: Glycerol-3-phosphate dehydrogenase [NAD(+)], cytoplasmic (GPD1)
2. Heneicosanoyl-CoA + Glycerol 3-phosphate => Coenzyme A + LPA(21:0/0:0); catalyst: Glycerol-3-phosphate acyltransferase 1, mitochondrial (GPAM)
3. Eicosanoyl-CoA + LPA(21:0/0:0) => Coenzyme A + PA(21:0/20:0); catalyst: 1-acyl-sn-glycerol-3-phosphate acyltransferase alpha (AGPAT1)
4. Water + PA(21:0/20:0) => DG(21:0/20:0/0:0) + Phosphate; catalyst: Phosphatidate phosphatase LPIN1 (LPIN1)
5. DG(21:0/20:0/0:0) + Isohexadecanoyl-CoA => Coenzyme A + TG(21:0/20:0/i-16:0); catalyst: Diacylglycerol O-acyltransferase 1 (DGAT1)

Linked pathways:
Glycolysis via Dihydroxyacetone phosphate

References:
PMID 18238778, PMID 21873652, PMID 16214399, PMID 8944226, PMID 24549054, PMID 7772607, PMID 14702039, PMID 17974005